Path2Models BMID000000141942: Porphyrin and chlorophyll metabolism
Organism: Xanthomonas campestris pv. campestris (strain 8004)
46 reactions and 49 genes.
The model assigns no subsystems; reactions are grouped by the KEGG pathway of their KEGG reaction, so a group may be only a fragment of its pathway. Arrows are two-way because the pipeline did not curate directions.

- H2O + heme b + Farnesyl diphosphate <-> diphosphate(3-) + ferroheme o in the intracellular. protoheme IX farnesyltransferase (EC 2.5.1.-), encoded by XC_3896 or MetaCyc_GCQG_3921_MONOMER. KEGG R07411.
- ferroheme o <-> heme a in the intracellular. R07412, encoded by XC_3897. KEGG R07412.
- ATP + L-glutamate + tRNA(Glu) <-> diphosphate(3-) + AMP + L-glutamyl-tRNA(Glu) in the intracellular. L-glutamate:tRNA(Glu) ligase (AMP-forming) (EC 6.1.1.17, 6.1.1.24), encoded by XC_1429 or MetaCyc_GCQG_1427_MONOMER. KEGG R05578.
- H(+) + NADPH + L-glutamyl-tRNA(Glu) <-> (S)-4-amino-5-oxopentanoic acid zwitterion + NADP(+) + tRNA(Glu) in the intracellular. L-glutamate-semialdehyde: NADP+ oxidoreductase(L-glutamyl-tRNA(Glu)-forming) (EC 1.2.1.70), encoded by XC_3362 or MetaCyc_GCQG_3390_MONOMER. KEGG R04109.
- 5-aminolevulinate <-> (S)-4-amino-5-oxopentanoic acid zwitterion in the intracellular. (S)-4-Amino-5-oxopentanoate 4,5-aminomutase (EC 5.4.3.8), encoded by XC_0892 or MetaCyc_GCQG_890_MONOMER. KEGG R02272.
- H2O + NADP(+) + 131-hydroxy-magnesium-protoporphyrin IX 13-monomethyl ester <-> H(+) + dioxygen + NADPH + magnesium-protoporphyrin IX 13-monomethyl ester in the intracellular. magnesium-protoporphyrin-IX 13-monomethyl ester,NADPH:oxygen oxidoreductase (hydroxylating) (EC 1.14.13.81), encoded by XC_2549 or MetaCyc_GCQG_2560_MONOMER. KEGG R06265.
- H2O + an oxidized electron acceptor + magnesium-protoporphyrin IX 13-monomethyl ester <-> AH2 + 131-hydroxy-magnesium-protoporphyrin IX 13-monomethyl ester in the intracellular. R06268, encoded by XC_2549. KEGG R06268.
- AH2 + divinyl protochlorophyllide a <-> an oxidized electron acceptor + 131-oxo-magnesium-protoporphyrin IX 13-monomethyl ester in the intracellular. R06270, encoded by XC_2549. KEGG R06270.
- AH2 + 131-oxo-magnesium-protoporphyrin IX 13-monomethyl ester <-> an oxidized electron acceptor + 131-hydroxy-magnesium-protoporphyrin IX 13-monomethyl ester in the intracellular. R06269, encoded by XC_2549. KEGG R06269.
- 2 H2O + NADP(+) + 131-oxo-magnesium-protoporphyrin IX 13-monomethyl ester <-> H(+) + dioxygen + NADPH + 131-hydroxy-magnesium-protoporphyrin IX 13-monomethyl ester in the intracellular. magnesium-protoporphyrin-IX 13-monomethyl ester,NADPH:oxygen oxidoreductase (hydroxylating) (EC 1.14.13.81), encoded by XC_2549 or MetaCyc_GCQG_2560_MONOMER. KEGG R06266.
- 2 H(+) + dioxygen + coproporphyrinogen III(4-) <-> 2 CO(2) + 2 H2O + protoporphyrinogen(2-) in the intracellular. Coproporphyrinogen:oxygen oxidoreductase(decarboxylating) (EC 1.3.3.3), encoded by XC_4108 or XC_0963 or XC_2090 or MetaCyc_GCQG_961_MONOMER or MetaCyc_GCQG_2101_MONOMER or MetaCyc_GCQG_4140_MONOMER. KEGG R03220.
- 2 CO(2) + 2 5'-deoxyadenosine + protoporphyrinogen(2-) + 2 L-methionine zwitterion <-> 2 S-adenosyl-L-methionine + coproporphyrinogen III(4-) in the intracellular. coproporphyrinogen-III:S-adenosyl-L-methionine oxidoreductase(decarboxylating) (EC 1.3.99.22), encoded by XC_0963 or XC_2090 or XC_4108 or MetaCyc_GCQG_961_MONOMER or MetaCyc_GCQG_2101_MONOMER. KEGG R06895.
- H(+) + 2 S-adenosyl-L-homocysteine + dihydrosirohydrochlorin <-> 2 S-adenosyl-L-methionine + uroporphyrinogen III(8-) in the intracellular. S-adenosyl-L-methionine:uroporphyrin-III C-methyltransferase (EC 2.1.1.107), encoded by XC_0207 or XC_0983 or XC_2174. KEGG R03194.
- S-adenosyl-L-homocysteine + magnesium-protoporphyrin IX 13-monomethyl ester <-> S-adenosyl-L-methionine + Mg-protoporphyrin in the intracellular. S-adenosyl-L-methionine:magnesium-protoporphyrin-IX O-methyltransferase (EC 2.1.1.11), no gene assigned. KEGG R04237.
- H(+) + precorrin-5(8-) + S-adenosyl-L-homocysteine <-> precorrin-4(8-) + S-adenosyl-L-methionine in the intracellular. S-adenosyl-L-methionine:precorrin-4 C11 methyltransferase (EC 2.1.1.133), encoded by MetaCyc_GCQG_981_MONOMER. KEGG R05181.
- H2O + ATP + Mg(2+) + Protoporphyrin <-> 3 H(+) + ADP + phosphate + Mg-protoporphyrin in the intracellular. Magnesium-protoporphyrin IX chelatase (EC 6.6.1.1), no gene assigned. KEGG R03877.
- 4 H(+) + uroporphyrinogen III(8-) <-> 4 CO(2) + coproporphyrinogen III(4-) in the intracellular. Uroporphyrinogen-III carboxy-lyase (EC 4.1.1.37), encoded by XC_1265 or MetaCyc_GCQG_1264_MONOMER. KEGG R03197.
- 4 H(+) + uroporphyrinogen I <-> 4 CO(2) + coproporphyrinogen I in the intracellular. Uroporphyrinogen I carboxy-lyase (EC 4.1.1.37), encoded by XC_1265 or MetaCyc_GCQG_1264_MONOMER. KEGG R04972.
- H2O + uroporphyrinogen III(8-) <-> preuroporphyrinogen(8-) in the intracellular. Hydroxymethylbilane hydro-lyase(cyclizing) (EC 4.2.1.75), encoded by XC_0208. KEGG R03165.
- H2O + 4 porphobilinogen(1-) <-> 4 NH4(+) + preuroporphyrinogen(8-) in the intracellular. porphobilinogen:(4-[2-carboxyethyl]-3-[carboxymethyl]pyrrol-2-yl)methyltransferase (hydrolysing) (EC 2.5.1.61, 4.2.1.24, 4.3.1.8), encoded by XC_0649. KEGG R00084.
- 3 hydrogen peroxide + Protoporphyrin <-> protoporphyrinogen(2-) + 3 dioxygen in the intracellular. protoporphyrinogen-IX:oxygen oxidoreductase (EC 1.3.3.4), encoded by MetaCyc_GCQG_3423_MONOMER. KEGG R03222.
- 2 H2O + NADP(+) + divinyl protochlorophyllide a <-> H(+) + dioxygen + NADPH + 131-oxo-magnesium-protoporphyrin IX 13-monomethyl ester in the intracellular. magnesium-protoporphyrin-IX 13-monomethyl ester,NADPH:oxygen oxidoreductase (hydroxylating) (EC 1.14.13.81), encoded by XC_2549. KEGG R06267.
- H(+) + NADPH + monovinyl protochlorophyllide a <-> NADP(+) + chlorophyllide a in the intracellular. Chlorophyllide-a:NADP+ 7,8-oxidoreductase (EC 1.3.1.33), no gene assigned. KEGG R03845.
- reduced ferredoxin + 2 ATP + chlorophyllide a <-> oxidized ferredoxin + 2 ADP + 2 phosphate + monovinyl protochlorophyllide a in the intracellular. ATP-dependent ferredoxin:protochlorophyllide-a 7,8-oxidoreductase (EC 1.3.7.7), no gene assigned. KEGG R06282.
- H(+) + NADPH + divinyl protochlorophyllide a <-> NADP(+) + monovinyl protochlorophyllide a in the intracellular. chlorophyllide-a:NADP+ oxidoreductase (EC 1.3.1.33, 1.3.1.75), no gene assigned. KEGG R06896.
- H(+) + GTP + adenosylcobinamide phosphate(1-) <-> diphosphate(3-) + adenosylcobinamide-GDP in the intracellular. R05222 (EC 2.7.7.62), encoded by XC_1098 or MetaCyc_GCQG_1097_MONOMER. KEGG R05222.
- H(+) + GMP(3-) + adenosylcobalamin <-> adenosylcobinamide-GDP + alpha-ribazole in the intracellular. R05223 (EC 2.7.8.26), encoded by XC_1101 or MetaCyc_GCQG_1100_MONOMER. KEGG R05223.
- alpha-ribazole + phosphate <-> alpha-ribazole 5'-phosphate(2-) + H2O in the intracellular. R04594 (EC 3.1.3.73), encoded by XC_1100 or MetaCyc_GCQG_1099_MONOMER. KEGG R04594.
- H(+) + alpha-ribazole 5'-phosphate(2-) + nicotinate <-> 5,6-dimethylbenzimidazole + nicotinate beta-D-ribonucleotide in the intracellular. Nicotinate-nucleotide:dimethylbenzimidazole phospho-D-ribosyltransferase (EC 2.4.2.21), encoded by XC_1099 or MetaCyc_GCQG_1098_MONOMER. KEGG R04148.
- 2 H(+) + heme b <-> Fe(2+) + Protoporphyrin in the intracellular. protoheme ferro-lyase (protoporphyrin-forming) (EC 4.99.1.1), encoded by XC_4186 or MetaCyc_GCQG_4217_MONOMER. KEGG R00310.
- H(+) + 2 H(+) + siroheme <-> Fe(2+) + sirohydrochlorin in the intracellular. S-Adenosyl-L-methionine:uroporphyrin-III C-methyltransferase (EC 4.99.1.4), encoded by XC_0983 or XC_2181 or MetaCyc_GCQG_981_MONOMER or MetaCyc_GCQG_2193_MONOMER. KEGG R02864.
- H(+) + NADH(2-) + sirohydrochlorin <-> NAD(+) + dihydrosirohydrochlorin in the intracellular. S-Adenosyl-L-methionine:uroporphyrin-III C-methyltransferase (EC 1.3.1.76, 2.1.1.107), encoded by XC_0983 or XC_2181. KEGG R03947.
- H(+) + 2 H2O + porphobilinogen(1-) <-> 2 5-aminolevulinate in the intracellular. 5-aminolevulinate hydro-lyase (adding 5-aminolevulinate and cyclizing; porphobilinogen-forming) (EC 4.2.1.24), encoded by XC_4045 or MetaCyc_GCQG_4077_MONOMER. KEGG R00036.
- H(+) + ATP + Cob(I)yrinate a,c diamide <-> adenosylcob(III)yrinate a,c-diamide + triphosphate(4-) in the intracellular. ATP:cob(I)yrinic acid-a,c-diamide Cobeta-adenosyltransferase (EC 2.5.1.17), encoded by XC_1094 or XC_3435. KEGG R05220.
- 4 H(+) + 4 ADP + adenosylcobyrate + 4 L-glutamate + 4 phosphate <-> adenosylcob(III)yrinate a,c-diamide + 4 H2O + 4 ATP + 4 L-glutamine zwitterion in the intracellular. R05225 (EC 6.3.5.10), encoded by XC_1097 or MetaCyc_GCQG_1096_MONOMER. KEGG R05225.
- 2 H2O + 2 ATP + 2 L-glutamine zwitterion + hydrogenobyrinate <-> 2 H(+) + 2 ADP + 2 L-glutamate + 2 phosphate + hydrogenobyrinate a,c-diamide in the intracellular. R05224 (EC 6.3.5.9), encoded by XC_1095 or MetaCyc_GCQG_1094_MONOMER. KEGG R05224.
- 2 H(+) + 2 ADP + 2 L-glutamate + 2 phosphate + cob(II)yrinic acid a,c diamide(4-) <-> cob(II)yrinate(6-) + 2 H2O + 2 ATP + 2 L-glutamine zwitterion in the intracellular. cobyrinate:L-glutamine amido-ligase (ADP-forming) (EC 6.3.5.11), encoded by XC_1095. KEGG R05815.
- H2O + ATP + Co(2+) + hydrogenobyrinate a,c-diamide <-> 3 H(+) + ADP + phosphate + cob(II)yrinic acid a,c diamide(4-) in the intracellular. hydrogenobyrinic-acid-a,c-diamide:cobalt cobalt-ligase (ADP-forming) (EC 6.6.1.2), no gene assigned. KEGG R05227.
- H(+) + cob(I)inamide + ATP <-> triphosphate(4-) + adenosylcobinamide in the intracellular. ATP:cobinamide Cobeta-adenosyltransferase (EC 2.5.1.17), encoded by XC_1094 or XC_3435. KEGG R07268.
- H(+) + ADP + adenosylcobinamide phosphate(1-) <-> ATP + adenosylcobinamide in the intracellular. R05221 (EC 2.7.1.156), encoded by XC_1098. KEGG R05221.
- H(+) + GTP + adenosylcobinamide <-> H(+) + GDP(2-) + adenosylcobinamide phosphate(1-) in the intracellular. R06558 (EC 2.7.1.156), encoded by XC_1098. KEGG R06558.
- H(+) + ADP + adenosylcobinamide phosphate(1-) + phosphate <-> (R)-1-ammoniopropan-2-yl phosphate(1-) + ATP + adenosylcobyrate in the intracellular. adenosylcobyric acid:(R)-1-aminopropan-2-yl phosphate ligase (EC 6.3.1.10), encoded by XC_1096 or MetaCyc_GCQG_1095_MONOMER. KEGG R06529.
- H(+) + adenosylcobinamide + ADP + phosphate <-> (2R)-2-hydroxypropylammonium + ATP + adenosylcobyrate in the intracellular. adenosylcobyric acid:(R)-1-aminopropan-2-ol ligase (ADP-forming) (EC 6.3.1.10), encoded by XC_1096. KEGG R07302.
- H2O + adenosylcobinamide <-> (2R)-2-hydroxypropylammonium + adenosylcobyrate in the intracellular. adenosylcobinamide amidohydrolase (EC 3.5.1.90), encoded by XC_1096. KEGG R05226.
- H(+) + ATP + cob(I)alamin <-> triphosphate(4-) + adenosylcobalamin in the intracellular. ATP:cob(I)alamin Co-beta-adenosyltransferase (EC 2.5.1.17), encoded by MetaCyc_GCQG_1093_MONOMER. KEGG R01492.
- H(+) + precorrin-8X(7-) <-> hydrogenobyrinate in the intracellular. Precorrin 8X 11,12-methylmutase (EC 5.4.1.2), no gene assigned. KEGG R05177.

Genes: XC_0963, XC_2090, XC_4108, MetaCyc_GCQG_961_MONOMER, MetaCyc_GCQG_2101_MONOMER, XC_2549, MetaCyc_GCQG_4140_MONOMER, XC_3896, MetaCyc_GCQG_3921_MONOMER, XC_4186, MetaCyc_GCQG_4217_MONOMER, XC_1265, MetaCyc_GCQG_1264_MONOMER, XC_0208, XC_0207, XC_0983, XC_2174, XC_0649, XC_4045, MetaCyc_GCQG_4077_MONOMER, XC_0892, MetaCyc_GCQG_890_MONOMER, XC_3362, MetaCyc_GCQG_3390_MONOMER, XC_1429, MetaCyc_GCQG_1427_MONOMER, XC_2181, MetaCyc_GCQG_981_MONOMER, MetaCyc_GCQG_2193_MONOMER, XC_1095, MetaCyc_GCQG_1094_MONOMER, XC_1094, XC_3435, XC_1097, MetaCyc_GCQG_1096_MONOMER, XC_1098, MetaCyc_GCQG_1097_MONOMER, XC_1101, MetaCyc_GCQG_1100_MONOMER, XC_1100, MetaCyc_GCQG_1099_MONOMER, XC_1099, MetaCyc_GCQG_1098_MONOMER, XC_3897, XC_1096, MetaCyc_GCQG_1095_MONOMER, MetaCyc_GCQG_2560_MONOMER, MetaCyc_GCQG_3423_MONOMER, MetaCyc_GCQG_1093_MONOMER